PHAs Metabolism in an organism or community that the file does not name
Subsystem of zhow (y1zh2/the-GEM-of-Kosakonia), a genome-scale metabolic model of an organism or community that the file does not name. It holds 4 reactions.
The model file names no subsystems; reactions are grouped by the subsystem or pathway that their identifiers have in BiGG, VMH, KEGG or MetaCyc, so a group may be only a fragment of its pathway.

1. 3 Hydroxyacyl ACPCoA Transacylase
   (R)-3-Hydroxyoctanoyl-[acyl-carrier protein] + Coenzyme A <-> Acyl carrier protein + (R)-Hydroxyoctanoyl-CoA  (cytosol)

2. 3 hydroxyacyl Coa dehydratase   3R  3 hydroxyoctanoyl CoA
   (R)-Hydroxyoctanoyl-CoA <-> H2O + Trans-Oct-2-enoyl-CoA  (cytosol)

3. R 3 Hydroxyacid Acyl CoA Synthetase  C101
   3 Hydroxy 4Z decenic acid + ATP + Coenzyme A -> 3 Hydroxy 4Z decenoyl CoA + AMP + Diphosphate  (cytosol)

4. 3 hydroxyacyl Coa dehydratase   R  3 hydroxy  4Z  decenyl CoA
   3 Hydroxy 4Z decenoyl CoA <-> 2 trans 4 cis decadienoyl CoA + H2O  (cytosol)